A KEGG organism pathway
Organism: Rhizobium sp. N1341 (Prokaryotes > Bacteria > Alphaproteobacteria > Rhizobium)
The steps and any description are KEGG's general ones. This genome's genes are matched to them by orthology.

Reaction sequence 1:
(1) Pyruvate => (S)-2-Acetolactate. (S)-2-Acetolactate + CO2 <=> 2 Pyruvate (R00226, EC 2.2.1.6). Catalysed by acetolactate synthase I/II/III large subunit: AMJ98_CH00242, ilvI (AMJ98_CH02951), AMJ98_CH03047, AMJ98_PE00366, AMJ98_PE00636; acetolactate synthase I/III small subunit: ilvH (AMJ98_CH02950).
(2) (S)-2-Acetolactate <=> 3-Hydroxy-3-methyl-2-oxobutanoic acid (R05071, EC 1.1.1.86). Catalysed by ketol-acid reductoisomerase: ilvC (AMJ98_CH02906).
(3) 3-Hydroxy-3-methyl-2-oxobutanoic acid => (R)-2,3-Dihydroxy-3-methylbutanoate. (R)-2,3-Dihydroxy-3-methylbutanoate + NADP+ <=> 3-Hydroxy-3-methyl-2-oxobutanoic acid + NADPH + H+ (R04440, EC 1.1.1.86). Catalysed by ketol-acid reductoisomerase: ilvC.
* Alternative to steps 2-3: (S)-2-Acetolactate => (R)-2,3-Dihydroxy-3-methylbutanoate. (R)-2,3-Dihydroxy-3-methylbutanoate + NADP+ <=> (S)-2-Acetolactate + NADPH + H+ (R04439, EC 1.1.1.86). Catalysed by ketol-acid reductoisomerase: ilvC.
(4) (R)-2,3-Dihydroxy-3-methylbutanoate => 3-Methyl-2-oxobutanoic acid. (R)-2,3-Dihydroxy-3-methylbutanoate <=> 3-Methyl-2-oxobutanoic acid + H2O (R04441, EC 4.2.1.9). Catalysed by dihydroxy-acid dehydratase: ilvD-1 (AMJ98_CH01743).
(5) 3-Methyl-2-oxobutanoic acid <=> L-Valine. L-Valine + 2-Oxoglutarate <=> 3-Methyl-2-oxobutanoic acid + L-Glutamate (R01214, EC 2.6.1.42). Catalysed by branched-chain amino acid aminotransferase: AMJ98_CH01230, ilvE (AMJ98_CH02892).
(6) New starting compound: 2-Oxobutanoate => (S)-2-Aceto-2-hydroxybutanoate. Pyruvate + 2-Oxobutanoate <=> (S)-2-Aceto-2-hydroxybutanoate + CO2 (R08648, EC 2.2.1.6). Catalysed by acetolactate synthase I/II/III large subunit: AMJ98_CH00242, ilvI, AMJ98_CH03047, AMJ98_PE00366, AMJ98_PE00636; acetolactate synthase I/III small subunit: ilvH.
(7) (S)-2-Aceto-2-hydroxybutanoate <=> (R)-3-Hydroxy-3-methyl-2-oxopentanoate (R05069, EC 1.1.1.86). Catalysed by ketol-acid reductoisomerase: ilvC.
(8) (R)-3-Hydroxy-3-methyl-2-oxopentanoate => (R)-2,3-Dihydroxy-3-methylpentanoate. (R)-2,3-Dihydroxy-3-methylpentanoate + NADP+ <=> (R)-3-Hydroxy-3-methyl-2-oxopentanoate + NADPH + H+ (R05068, EC 1.1.1.86). Catalysed by ketol-acid reductoisomerase: ilvC.
(9) (R)-2,3-Dihydroxy-3-methylpentanoate => (S)-3-Methyl-2-oxopentanoic acid. (R)-2,3-Dihydroxy-3-methylpentanoate <=> (S)-3-Methyl-2-oxopentanoic acid + H2O (R05070, EC 4.2.1.9). Catalysed by dihydroxy-acid dehydratase: ilvD-1.
(10) (S)-3-Methyl-2-oxopentanoic acid <=> L-Isoleucine. L-Isoleucine + 2-Oxoglutarate <=> (S)-3-Methyl-2-oxopentanoic acid + L-Glutamate (R02199, EC 2.6.1.42). Catalysed by branched-chain amino acid aminotransferase: AMJ98_CH01230, ilvE.

Reaction sequence 2:
(1) L-Aspartate => 4-Phospho-L-aspartate. ATP + L-Aspartate <=> ADP + 4-Phospho-L-aspartate (R00480, EC 2.7.2.4). Catalysed by aspartate kinase: lysC (AMJ98_CH03979).
(2) 4-Phospho-L-aspartate => L-Aspartate 4-semialdehyde. L-Aspartate 4-semialdehyde + Orthophosphate + NADP+ <=> 4-Phospho-L-aspartate + NADPH + H+ (R02291, EC 1.2.1.11). Catalysed by aspartate-semialdehyde dehydrogenase: asd (AMJ98_CH04333).
(3) L-Aspartate 4-semialdehyde => (2S,4S)-4-Hydroxy-2,3,4,5-tetrahydrodipicolinate. L-Aspartate 4-semialdehyde + Pyruvate <=> (2S,4S)-4-Hydroxy-2,3,4,5-tetrahydrodipicolinate + H2O (R10147, EC 4.3.3.7). Catalysed by 4-hydroxy-tetrahydrodipicolinate synthase: AMJ98_CH00640, dapA-1 (AMJ98_CH01422), dapA-2 (AMJ98_CH02954), AMJ98_CH03304, AMJ98_CH04104, AMJ98_PE00103, AMJ98_PE00143, AMJ98_PE00324, AMJ98_PE00474.
(4) (2S,4S)-4-Hydroxy-2,3,4,5-tetrahydrodipicolinate => 2,3,4,5-Tetrahydrodipicolinate. 2,3,4,5-Tetrahydrodipicolinate + NAD+ + H2O <=> (2S,4S)-4-Hydroxy-2,3,4,5-tetrahydrodipicolinate + NADH + H+ (R04198, EC 1.17.1.8). Catalysed by 4-hydroxy-tetrahydrodipicolinate reductase: dapB (AMJ98_CH00176). Alternatively: 2,3,4,5-Tetrahydrodipicolinate + NADP+ + H2O <=> (2S,4S)-4-Hydroxy-2,3,4,5-tetrahydrodipicolinate + NADPH + H+ (R04199, EC 1.17.1.8). Catalysed by 4-hydroxy-tetrahydrodipicolinate reductase: dapB.
(5) 2,3,4,5-Tetrahydrodipicolinate => N-Succinyl-2-L-amino-6-oxoheptanedioate. Succinyl-CoA + 2,3,4,5-Tetrahydrodipicolinate + H2O <=> CoA + N-Succinyl-2-L-amino-6-oxoheptanedioate (R04365, EC 2.3.1.117). Catalysed by 2,3,4,5-tetrahydropyridine-2,6-dicarboxylate N-succinyltransferase: dapD (AMJ98_CH00437).
(6) N-Succinyl-2-L-amino-6-oxoheptanedioate => N-Succinyl-LL-2,6-diaminoheptanedioate. N-Succinyl-LL-2,6-diaminoheptanedioate + 2-Oxoglutarate <=> N-Succinyl-2-L-amino-6-oxoheptanedioate + L-Glutamate (R04475, EC 2.6.1.17). Catalysed by acetylornithine/N-succinyldiaminopimelate aminotransferase: argD (AMJ98_CH00529).
(7) N-Succinyl-LL-2,6-diaminoheptanedioate => LL-2,6-Diaminoheptanedioate. N-Succinyl-LL-2,6-diaminoheptanedioate + H2O <=> Succinate + LL-2,6-Diaminoheptanedioate (R02734, EC 3.5.1.18). Catalysed by succinyl-diaminopimelate desuccinylase: dapE (AMJ98_CH00436).
(8) LL-2,6-Diaminoheptanedioate <=> meso-2,6-Diaminoheptanedioate (R02735, EC 5.1.1.7). Catalysed by diaminopimelate epimerase: dapF-1 (AMJ98_CH04181), dapF-2 (AMJ98_PC00071).
(9) meso-2,6-Diaminoheptanedioate => L-Lysine. meso-2,6-Diaminoheptanedioate <=> L-Lysine + CO2 (R00451, EC 4.1.1.20). Catalysed by diaminopimelate decarboxylase: lysA (AMJ98_CH04021).

Reaction sequence 3:
(1) 5-Phospho-alpha-D-ribose 1-diphosphate => 1-(5-Phospho-D-ribosyl)-ATP. 1-(5-Phospho-D-ribosyl)-ATP + Diphosphate <=> ATP + 5-Phospho-alpha-D-ribose 1-diphosphate (R01071, EC 2.4.2.17). Catalysed by ATP phosphoribosyltransferase: hisG (AMJ98_CH00843); ATP phosphoribosyltransferase regulatory subunit: hisZ (AMJ98_CH00842).
(2) 1-(5-Phospho-D-ribosyl)-ATP => Phosphoribosyl-AMP. 1-(5-Phospho-D-ribosyl)-ATP + H2O <=> Phosphoribosyl-AMP + Diphosphate (R04035, EC 3.6.1.31). Catalysed by phosphoribosyl-ATP pyrophosphohydrolase: hisE (AMJ98_CH00041).
(3) Phosphoribosyl-AMP => 5-(5-Phospho-D-ribosylaminoformimino)-1-(5-phosphoribosyl)-imidazole-4-carboxamide. Phosphoribosyl-AMP + H2O <=> 5-(5-Phospho-D-ribosylaminoformimino)-1-(5-phosphoribosyl)-imidazole-4-carboxamide (R04037, EC 3.5.4.19). Catalysed by phosphoribosyl-AMP cyclohydrolase: hisI (AMJ98_CH02254).
(4) 5-(5-Phospho-D-ribosylaminoformimino)-1-(5-phosphoribosyl)-imidazole-4-carboxamide <=> N-(5'-Phospho-D-1'-ribulosylformimino)-5-amino-1-(5''-phospho-D-ribosyl)-4-imidazolecarboxamide (R04640, EC 5.3.1.16). Catalysed by phosphoribosylformimino-5-aminoimidazole carboxamide ribotide isomerase: hisA (AMJ98_CH00043).
(5) N-(5'-Phospho-D-1'-ribulosylformimino)-5-amino-1-(5''-phospho-D-ribosyl)-4-imidazolecarboxamide => D-erythro-1-(Imidazol-4-yl)glycerol 3-phosphate. N-(5'-Phospho-D-1'-ribulosylformimino)-5-amino-1-(5''-phospho-D-ribosyl)-4-imidazolecarboxamide + L-Glutamine <=> D-erythro-1-(Imidazol-4-yl)glycerol 3-phosphate + 1-(5'-Phosphoribosyl)-5-amino-4-imidazolecarboxamide + L-Glutamate (R04558, EC 4.3.2.10). Catalysed by imidazole glycerol-phosphate synthase subunit HisF: hisF (AMJ98_CH00042); imidazole glycerol-phosphate synthase subunit HisH: hisH (AMJ98_CH00046).
(6) D-erythro-1-(Imidazol-4-yl)glycerol 3-phosphate => 3-(Imidazol-4-yl)-2-oxopropyl phosphate. D-erythro-1-(Imidazol-4-yl)glycerol 3-phosphate <=> 3-(Imidazol-4-yl)-2-oxopropyl phosphate + H2O (R03457, EC 4.2.1.19). Catalysed by imidazoleglycerol-phosphate dehydratase: hisB (AMJ98_CH00048).
(7) 3-(Imidazol-4-yl)-2-oxopropyl phosphate => L-Histidinol phosphate. L-Histidinol phosphate + 2-Oxoglutarate <=> 3-(Imidazol-4-yl)-2-oxopropyl phosphate + L-Glutamate (R03243, EC 2.6.1.9). Catalysed by histidinol-phosphate aminotransferase: AMJ98_CH01370, hisC-1 (AMJ98_CH04034), hisC-2 (AMJ98_CH04238), hisC-3 (AMJ98_PC00285).
(8) L-Histidinol phosphate => L-Histidinol. L-Histidinol phosphate + H2O <=> L-Histidinol + Orthophosphate (R03013, EC 3.1.3.15). Catalysed by histidinol-phosphatase: AMJ98_CH03796.
(9) L-Histidinol => L-Histidinal. L-Histidinol + NAD+ <=> L-Histidinal + NADH + H+ (R03012, EC 1.1.1.23). Catalysed by histidinol dehydrogenase: hisD (AMJ98_CH00613).
(10) L-Histidinal => L-Histidine. L-Histidinal + H2O + NAD+ <=> L-Histidine + NADH + H+ (R01163, EC 1.1.1.23). Catalysed by histidinol dehydrogenase: hisD.

Reaction sequence 4:
(1) Phosphoenolpyruvate + D-Erythrose 4-phosphate => 2-Dehydro-3-deoxy-D-arabino-heptonate 7-phosphate. Phosphoenolpyruvate + D-Erythrose 4-phosphate + H2O <=> 2-Dehydro-3-deoxy-D-arabino-heptonate 7-phosphate + Orthophosphate (R01826, EC 2.5.1.54). Catalysed by 3-deoxy-7-phosphoheptulonate synthase: aroG (AMJ98_CH02421), AMJ98_CH02427.
(2) 2-Dehydro-3-deoxy-D-arabino-heptonate 7-phosphate => 3-Dehydroquinate. 2-Dehydro-3-deoxy-D-arabino-heptonate 7-phosphate <=> 3-Dehydroquinate + Orthophosphate (R03083, EC 4.2.3.4). Catalysed by 3-dehydroquinate synthase: aroB (AMJ98_CH04048).
(3) 3-Dehydroquinate => 3-Dehydroshikimate. 3-Dehydroquinate <=> 3-Dehydroshikimate + H2O (R03084, EC 4.2.1.10). Catalysed by 3-dehydroquinate dehydratase II: aroQ-1 (AMJ98_CH01927), aroQ-2 (AMJ98_CH02344).
(4) 3-Dehydroshikimate => Shikimate. Shikimate + NADP+ <=> 3-Dehydroshikimate + NADPH + H+ (R02413, EC 1.1.1.25). Catalysed by shikimate dehydrogenase: aroE-1 (AMJ98_CH00003).
(5) Shikimate => Shikimate 3-phosphate. ATP + Shikimate <=> ADP + Shikimate 3-phosphate (R02412, EC 2.7.1.71). Catalysed by shikimate kinase: aroK (AMJ98_CH04049).
(6) Shikimate 3-phosphate => 5-O-(1-Carboxyvinyl)-3-phosphoshikimate. Phosphoenolpyruvate + Shikimate 3-phosphate <=> Orthophosphate + 5-O-(1-Carboxyvinyl)-3-phosphoshikimate (R03460, EC 2.5.1.19). Catalysed by 3-phosphoshikimate 1-carboxyvinyltransferase: aroA (AMJ98_CH00902).
(7) 5-O-(1-Carboxyvinyl)-3-phosphoshikimate => Chorismate. 5-O-(1-Carboxyvinyl)-3-phosphoshikimate <=> Chorismate + Orthophosphate (R01714, EC 4.2.3.5). Catalysed by chorismate synthase: aroC (AMJ98_CH00951).

Reaction sequence 5:
(1) Chorismate => Anthranilate. Chorismate + Ammonia <=> Anthranilate + Pyruvate + H2O (R00985, EC 4.1.3.27). Catalysed by anthranilate synthase: trpE(G) (AMJ98_CH03229). Alternatively: Chorismate + L-Glutamine <=> Anthranilate + Pyruvate + L-Glutamate (R00986, EC 4.1.3.27). Catalysed by anthranilate synthase: trpE(G).
(2) Anthranilate => N-(5-Phospho-D-ribosyl)anthranilate. N-(5-Phospho-D-ribosyl)anthranilate + Diphosphate <=> Anthranilate + 5-Phospho-alpha-D-ribose 1-diphosphate (R01073, EC 2.4.2.18). Catalysed by anthranilate phosphoribosyltransferase: trpD (AMJ98_CH02225).
(3) N-(5-Phospho-D-ribosyl)anthranilate <=> 1-(2-Carboxyphenylamino)-1-deoxy-D-ribulose 5-phosphate (R03509, EC 5.3.1.24). Catalysed by phosphoribosylanthranilate isomerase: trpF (AMJ98_CH00020).
(4) 1-(2-Carboxyphenylamino)-1-deoxy-D-ribulose 5-phosphate => Indoleglycerol phosphate. 1-(2-Carboxyphenylamino)-1-deoxy-D-ribulose 5-phosphate <=> Indoleglycerol phosphate + CO2 + H2O (R03508, EC 4.1.1.48). Catalysed by indole-3-glycerol phosphate synthase: trpC (AMJ98_CH02226).
(5) Indoleglycerol phosphate => L-Tryptophan. L-Serine + Indoleglycerol phosphate <=> L-Tryptophan + D-Glyceraldehyde 3-phosphate + H2O (R02722, EC 4.2.1.20). Catalysed by tryptophan synthase alpha chain: trpA (AMJ98_CH00022); tryptophan synthase beta chain: trpB (AMJ98_CH00021).

Reaction sequence 6:
(1) L-Glutamate => N-Acetyl-L-glutamate. Acetyl-CoA + L-Glutamate <=> CoA + N-Acetyl-L-glutamate (R00259, EC 2.3.1.1). Catalysed by glutamate N-acetyltransferase / amino-acid N-acetyltransferase: argJ (AMJ98_CH03990).
(2) N-Acetyl-L-glutamate => N-Acetyl-L-glutamate 5-phosphate. ATP + N-Acetyl-L-glutamate <=> ADP + N-Acetyl-L-glutamate 5-phosphate (R02649, EC 2.7.2.8). Catalysed by acetylglutamate kinase: argB (AMJ98_CH00446).
(3) N-Acetyl-L-glutamate 5-phosphate => N-Acetyl-L-glutamate 5-semialdehyde. N-Acetyl-L-glutamate 5-semialdehyde + Orthophosphate + NADP+ <=> N-Acetyl-L-glutamate 5-phosphate + NADPH + H+ (R03443, EC 1.2.1.38). Catalysed by N-acetyl-gamma-glutamyl-phosphate reductase: argC (AMJ98_CH01597).
(4) N-Acetyl-L-glutamate 5-semialdehyde => N-Acetylornithine. N-Acetylornithine + 2-Oxoglutarate <=> N-Acetyl-L-glutamate 5-semialdehyde + L-Glutamate (R02283, EC 2.6.1.11). Catalysed by acetylornithine/N-succinyldiaminopimelate aminotransferase: argD.
(5) N-Acetylornithine => L-Ornithine. N-Acetylornithine + H2O <=> Acetate + L-Ornithine (R00669, EC 3.5.1.16). Catalysed by acetylornithine deacetylase: argE (AMJ98_PE00434). Alternatively: N-Acetylornithine + L-Glutamate <=> L-Ornithine + N-Acetyl-L-glutamate (R02282, EC 2.3.1.35). Catalysed by glutamate N-acetyltransferase / amino-acid N-acetyltransferase: argJ.

Reaction sequence 7:
(1) Glycerone phosphate <=> D-Glyceraldehyde 3-phosphate. D-Glyceraldehyde 3-phosphate <=> Glycerone phosphate (R01015, EC 5.3.1.1). Catalysed by triosephosphate isomerase (TIM): tpiA-1 (AMJ98_CH02238).
(2) D-Glyceraldehyde 3-phosphate <=> 3-Phospho-D-glyceroyl phosphate. D-Glyceraldehyde 3-phosphate + Orthophosphate + NAD+ <=> 3-Phospho-D-glyceroyl phosphate + NADH + H+ (R01061, EC 1.2.1.12). Catalysed by glyceraldehyde 3-phosphate dehydrogenase (phosphorylating): gap (AMJ98_CH03717).
(3) 3-Phospho-D-glyceroyl phosphate <=> 3-Phospho-D-glycerate. ATP + 3-Phospho-D-glycerate <=> ADP + 3-Phospho-D-glyceroyl phosphate (R01512, EC 2.7.2.3). Catalysed by phosphoglycerate kinase: pgk (AMJ98_CH03721).
(4) 3-Phospho-D-glycerate <=> 2-Phospho-D-glycerate. 2-Phospho-D-glycerate <=> 3-Phospho-D-glycerate (R01518, EC 5.4.2.11). Catalysed by 2,3-bisphosphoglycerate-dependent phosphoglycerate mutase: gpmA-1 (AMJ98_CH00175), AMJ98_CH02410, gpmA-2 (AMJ98_PC00160).
(5) 2-Phospho-D-glycerate <=> Phosphoenolpyruvate. 2-Phospho-D-glycerate <=> Phosphoenolpyruvate + H2O (R00658, EC 4.2.1.11). Catalysed by enolase 1/2/3: eno (AMJ98_CH01994).
(6) Phosphoenolpyruvate => Pyruvate. ATP + Pyruvate <=> ADP + Phosphoenolpyruvate (R00200, EC 2.7.1.40). Catalysed by pyruvate kinase: AMJ98_CH03766.

Reaction sequence 8:
(1) L-Aspartate => 4-Phospho-L-aspartate. Reaction R00480 (lysC), as in step 1 of reaction sequence 2.
(2) 4-Phospho-L-aspartate => L-Aspartate 4-semialdehyde. Reaction R02291 (asd), as in step 2 of reaction sequence 2.
(3) L-Aspartate 4-semialdehyde => L-Homoserine. L-Homoserine + NAD+ <=> L-Aspartate 4-semialdehyde + NADH + H+ (R01773, EC 1.1.1.3). Catalysed by homoserine dehydrogenase: hom (AMJ98_CH01934). Alternatively: L-Homoserine + NADP+ <=> L-Aspartate 4-semialdehyde + NADPH + H+ (R01775, EC 1.1.1.3). Catalysed by homoserine dehydrogenase: hom.
(4) L-Homoserine => O-Phospho-L-homoserine. ATP + L-Homoserine <=> ADP + O-Phospho-L-homoserine (R01771, EC 2.7.1.39). Catalysed by homoserine kinase type II: thrB (AMJ98_CH00980).
(5) O-Phospho-L-homoserine => L-Threonine. O-Phospho-L-homoserine + H2O <=> L-Threonine + Orthophosphate (R01466, EC 4.2.3.1). Catalysed by threonine synthase: thrC (AMJ98_CH00998).

Reaction sequence 9:
(1) D-Fructose 6-phosphate + D-Glyceraldehyde 3-phosphate <=> D-Erythrose 4-phosphate + D-Xylulose 5-phosphate (R01067, EC 2.2.1.1). Catalysed by transketolase: AMJ98_CH02452, AMJ98_CH02453, cbbT (AMJ98_CH03716).
(2) D-Erythrose 4-phosphate + D-Fructose 6-phosphate <=> Sedoheptulose 7-phosphate + D-Glyceraldehyde 3-phosphate. Sedoheptulose 7-phosphate + D-Glyceraldehyde 3-phosphate <=> D-Erythrose 4-phosphate + D-Fructose 6-phosphate (R08575, EC 2.2.1.2). Catalysed by transaldolase: tal (AMJ98_CH03904).
(3) Sedoheptulose 7-phosphate + D-Glyceraldehyde 3-phosphate <=> D-Ribose 5-phosphate + D-Xylulose 5-phosphate (R01641, EC 2.2.1.1). Catalysed by transketolase: AMJ98_CH02452, AMJ98_CH02453, cbbT.
(4) D-Xylulose 5-phosphate <=> D-Ribulose 5-phosphate. D-Ribulose 5-phosphate <=> D-Xylulose 5-phosphate (R01529, EC 5.1.3.1). Catalysed by ribulose-phosphate 3-epimerase: rpe (AMJ98_CH02324).
(5) D-Ribulose 5-phosphate <=> D-Ribose 5-phosphate. D-Ribose 5-phosphate <=> D-Ribulose 5-phosphate (R01056, EC 5.3.1.6). Catalysed by ribose 5-phosphate isomerase A: rpiA (AMJ98_CH02433).

Reaction sequence 10:
(1) 3-Phospho-D-glycerate <=> 3-Phosphonooxypyruvate. 3-Phospho-D-glycerate + NAD+ <=> 3-Phosphonooxypyruvate + NADH + H+ (R01513, EC 1.1.1.95). Catalysed by D-3-phosphoglycerate dehydrogenase / 2-oxoglutarate reductase: serA (AMJ98_CH03671).
(2) 3-Phosphonooxypyruvate <=> O-Phospho-L-serine. O-Phospho-L-serine + 2-Oxoglutarate <=> 3-Phosphonooxypyruvate + L-Glutamate (R04173, EC 2.6.1.52). Catalysed by phosphoserine aminotransferase: serC (AMJ98_CH03672).
(3) O-Phospho-L-serine => L-Serine. O-Phospho-L-serine + H2O <=> L-Serine + Orthophosphate (R00582, EC 3.1.3.3). Catalysed by phosphoserine phosphatase: AMJ98_CH02958.

Reaction sequence 11:
(1) Chorismate <=> Prephenate (R01715, EC 5.4.99.5). Catalysed by chorismate mutase: AMJ98_CH04184.
(2) Prephenate => Phenylpyruvate. Prephenate <=> Phenylpyruvate + H2O + CO2 (R01373, EC 4.2.1.51). Catalysed by prephenate dehydratase: AMJ98_CH00136.
(3) Phenylpyruvate => L-Phenylalanine. L-Phenylalanine + 2-Oxoglutarate <=> Phenylpyruvate + L-Glutamate (R00694, EC 2.6.1.1, 2.6.1.57, 2.6.1.9). Catalysed by aspartate aminotransferase: AMJ98_CH02031; histidinol-phosphate aminotransferase: AMJ98_CH01370, hisC-1, hisC-2, hisC-3; aromatic-amino-acid transaminase: AMJ98_PE00365.

Reaction sequence 12:
(1) Chorismate => Prephenate. Reaction R01715 (AMJ98_CH04184), as in step 1 of reaction sequence 11.
(2) Prephenate => L-Arogenate. Oxaloacetate + L-Arogenate <=> L-Aspartate + Prephenate (R01731, EC 2.6.1.57). Catalysed by aromatic-amino-acid transaminase: AMJ98_PE00365.
(3) L-Arogenate => L-Tyrosine. L-Arogenate + NAD+ <=> L-Tyrosine + CO2 + NADH + H+ (R00732, EC 1.3.1.43). Catalysed by cyclohexadieny/prephenate dehydrogenase: tyrC (AMJ98_CH04033).

Reaction sequence 13:
(1) Oxaloacetate + Acetyl-CoA => Citrate. Citrate + CoA <=> Acetyl-CoA + H2O + Oxaloacetate (R00351, EC 2.3.3.1). Catalysed by citrate synthase: gltA (AMJ98_CH01988), AMJ98_CH02234, citA (AMJ98_CH02235).
(2) Citrate => Isocitrate. Citrate <=> cis-Aconitate + H2O (R01325, EC 4.2.1.3). Catalysed by aconitate hydratase A / 2-methylisocitrate dehydratase: acnA (AMJ98_CH04170). Then: Isocitrate <=> cis-Aconitate + H2O (R01900, EC 4.2.1.3). Catalysed by aconitate hydratase A / 2-methylisocitrate dehydratase: acnA. Alternatively: Citrate <=> Isocitrate (R01324, EC 4.2.1.3). Catalysed by aconitate hydratase A / 2-methylisocitrate dehydratase: acnA.
(3) Isocitrate => 2-Oxoglutarate. Isocitrate + NADP+ <=> Oxalosuccinate + NADPH + H+ (R01899, EC 1.1.1.42). Catalysed by isocitrate dehydrogenase: icd (AMJ98_CH02374). Then: Oxalosuccinate <=> 2-Oxoglutarate + CO2 (R00268, EC 1.1.1.42). Catalysed by isocitrate dehydrogenase: icd. Alternatively: Isocitrate + NADP+ <=> 2-Oxoglutarate + CO2 + NADPH + H+ (R00267, EC 1.1.1.42). Catalysed by isocitrate dehydrogenase: icd.

Reaction sequence 14:
(1) L-Glutamate => L-Glutamyl 5-phosphate. ATP + L-Glutamate <=> ADP + L-Glutamyl 5-phosphate (R00239, EC 2.7.2.11). Catalysed by glutamate 5-kinase: proB (AMJ98_CH04301).
(2) L-Glutamyl 5-phosphate => L-Glutamate 5-semialdehyde. L-Glutamate 5-semialdehyde + Orthophosphate + NADP+ <=> L-Glutamyl 5-phosphate + NADPH + H+ (R03313, EC 1.2.1.41). Catalysed by glutamate-5-semialdehyde dehydrogenase: proA (AMJ98_CH04302).
(3) L-Glutamate 5-semialdehyde => (S)-1-Pyrroline-5-carboxylate. L-Glutamate 5-semialdehyde <=> (S)-1-Pyrroline-5-carboxylate + H2O (R03314). Non-enzymatic.
(4) (S)-1-Pyrroline-5-carboxylate => L-Proline. L-Proline + NADP+ <=> (S)-1-Pyrroline-5-carboxylate + NADPH + H+ (R01251, EC 1.5.1.2). Catalysed by pyrroline-5-carboxylate reductase: proC (AMJ98_CH03171), AMJ98_PE00509.

Reaction sequence 15:
(1) Carbamoyl phosphate + L-Ornithine => L-Citrulline. Carbamoyl phosphate + L-Ornithine <=> Orthophosphate + L-Citrulline (R01398, EC 2.1.3.3). Catalysed by ornithine carbamoyltransferase: argF (AMJ98_CH00530), AMJ98_CH02073.
(2) L-Citrulline + L-Aspartate => N-(L-Arginino)succinate. ATP + L-Citrulline + L-Aspartate <=> AMP + Diphosphate + N-(L-Arginino)succinate (R01954, EC 6.3.4.5). Catalysed by argininosuccinate synthase: argG-1 (AMJ98_CH02744), argG-2 (AMJ98_CH04150).
(3) N-(L-Arginino)succinate => L-Arginine + Fumarate. N-(L-Arginino)succinate <=> Fumarate + L-Arginine (R01086, EC 4.3.2.1). Catalysed by argininosuccinate lyase: argH (AMJ98_CH04019).

Reaction sequence 16:
(1) L-Serine => O-Acetyl-L-serine. L-Serine + Acetyl-CoA <=> O-Acetyl-L-serine + CoA (R00586, EC 2.3.1.30). Catalysed by serine O-acetyltransferase: cysE-1 (AMJ98_CH01960), cysE-2 (AMJ98_CH03856).
(2) O-Acetyl-L-serine + Hydrogen sulfide => L-Cysteine. O-Acetyl-L-serine + Hydrogen sulfide <=> L-Cysteine + Acetate (R00897, EC 2.5.1.47). Catalysed by cysteine synthase: cysK (AMJ98_CH00339), cysB (AMJ98_CH01824).

Reaction sequence 17 (genes listed for only part of it):
(1) L-Aspartate => 4-Phospho-L-aspartate. Reaction R00480 (lysC), as in step 1 of reaction sequence 2.
(2) 4-Phospho-L-aspartate => L-Aspartate 4-semialdehyde. Reaction R02291 (asd), as in step 2 of reaction sequence 2.
(3) L-Aspartate 4-semialdehyde => L-Homoserine. Reaction R01773 (hom), as in step 3 of reaction sequence 8. Alternatively: Reaction R01775 (hom), as in step 3 of reaction sequence 8.
(4) L-Homoserine => O-Succinyl-L-homoserine. Succinyl-CoA + L-Homoserine <=> CoA + O-Succinyl-L-homoserine (R01777, EC 2.3.1.46). Catalysed by homoserine O-succinyltransferase/O-acetyltransferase: metA (AMJ98_CH04261).
(5) O-Succinyl-L-homoserine => L-Cystathionine. Reaction R03260. No gene is listed for this step.
(6) From the product of step 3: L-Homoserine => O-Phospho-L-homoserine. Reaction R01771 (thrB), as in step 4 of reaction sequence 8.
(7) O-Phospho-L-homoserine => L-Cystathionine. Reaction R13363. No gene is listed for this step.
(8) L-Cystathionine => L-Homocysteine. L-Cystathionine + H2O <=> L-Homocysteine + Ammonia + Pyruvate (R01286, EC 4.4.1.13). Catalysed by cysteine-S-conjugate beta-lyase: metC (AMJ98_CH01956); cysteine-S-conjugate beta-lyase: AMJ98_CH02019.
(9) L-Homocysteine => L-Methionine. 5-Methyltetrahydrofolate + L-Homocysteine <=> Tetrahydrofolate + L-Methionine (R00946, EC 2.1.1.13). Catalysed by 5-methyltetrahydrofolate--homocysteine methyltransferase: metH (AMJ98_CH03072).

Reaction sequence 18:
(1) Chorismate => Prephenate. Reaction R01715 (AMJ98_CH04184), as in step 1 of reaction sequence 11.
(2) Prephenate => 3-(4-Hydroxyphenyl)pyruvate. Prephenate + NAD+ <=> 3-(4-Hydroxyphenyl)pyruvate + CO2 + NADH + H+ (R01728, EC 1.3.1.12). Catalysed by cyclohexadieny/prephenate dehydrogenase: tyrC.
(3) 3-(4-Hydroxyphenyl)pyruvate => L-Tyrosine. L-Tyrosine + 2-Oxoglutarate <=> 3-(4-Hydroxyphenyl)pyruvate + L-Glutamate (R00734, EC 2.6.1.1, 2.6.1.57, 2.6.1.9). Catalysed by aspartate aminotransferase: AMJ98_CH02031; histidinol-phosphate aminotransferase: AMJ98_CH01370, hisC-1, hisC-2, hisC-3; aromatic-amino-acid transaminase: AMJ98_PE00365.

Reaction sequence 19 (genes listed for only part of it):
(1) Pyruvate => (R)-2-Methylmalate. Reaction R07399. No gene is listed for this step.
(2) (R)-2-Methylmalate => 2-Methylmaleate. (R)-2-Methylmalate <=> 2-Methylmaleate + H2O (R03896, EC 4.2.1.35). Catalysed by 3-isopropylmalate/(R)-2-methylmalate dehydratase large subunit: leuC (AMJ98_CH04191); 3-isopropylmalate/(R)-2-methylmalate dehydratase small subunit: leuD (AMJ98_CH04324).
(3) 2-Methylmaleate => D-erythro-3-Methylmalate. 2-Methylmaleate + H2O <=> D-erythro-3-Methylmalate (R03898, EC 4.2.1.35). Catalysed by 3-isopropylmalate/(R)-2-methylmalate dehydratase large subunit: leuC; 3-isopropylmalate/(R)-2-methylmalate dehydratase small subunit: leuD.
(4) D-erythro-3-Methylmalate => 2-Oxobutanoate. 2-Oxobutanoate + CO2 + NADH + H+ <=> D-erythro-3-Methylmalate + NAD+ (R00994, EC 1.1.1.85). Catalysed by 3-isopropylmalate dehydrogenase: leuB (AMJ98_CH04326).

Further reactions:
* N-Acetyl-L-citrulline => L-Citrulline. N-Acetyl-L-citrulline + H2O <=> Acetate + L-Citrulline (R09107, EC 3.5.1.16). Catalysed by acetylornithine deacetylase: argE.
* L-Threonine => 2-Oxobutanoate. L-Threonine <=> 2-Oxobutanoate + Ammonia (R00996, EC 4.3.1.19). Catalysed by threonine dehydratase: ilvA (AMJ98_CH01808), AMJ98_CH03761, eutB (AMJ98_PE00276), tdcB (AMJ98_PE00460); L-serine/L-threonine ammonia-lyase: AMJ98_CH04325.
* L-Methionine => S-Adenosyl-L-methionine. Orthophosphate + Diphosphate + S-Adenosyl-L-methionine <=> ATP + L-Methionine + H2O (R00177, EC 2.5.1.6). Catalysed by S-adenosylmethionine synthetase: metK (AMJ98_CH00386).
* S-Adenosyl-L-homocysteine => S-Ribosyl-L-homocysteine. S-Adenosyl-L-homocysteine + H2O <=> S-Ribosyl-L-homocysteine + Adenine (R00194, EC 3.2.2.9). Catalysed by adenosylhomocysteine nucleosidase: AMJ98_CH00310.
* L-Arginine => L-Ornithine + Urea. L-Arginine + H2O <=> L-Ornithine + Urea (R00551, EC 3.5.3.1). Catalysed by arginase: arcB (AMJ98_CH04077).
* D-Fructose 1,6-bisphosphate <=> D-Glyceraldehyde 3-phosphate. D-Fructose 1,6-bisphosphate <=> Glycerone phosphate + D-Glyceraldehyde 3-phosphate (R01068, EC 4.1.2.13). Catalysed by fructose-bisphosphate aldolase, class I: AMJ98_CH03722.
* L-Arogenate => L-Phenylalanine. L-Arogenate <=> L-Phenylalanine + H2O + CO2 (R00691, EC 4.2.1.51). Catalysed by prephenate dehydratase: AMJ98_CH00136.
* D-Ribose 5-phosphate => 5-Phospho-alpha-D-ribose 1-diphosphate. ATP + D-Ribose 5-phosphate <=> AMP + 5-Phospho-alpha-D-ribose 1-diphosphate (R01049, EC 2.7.6.1). Catalysed by ribose-phosphate pyrophosphokinase: prs (AMJ98_CH03180).
* Pyruvate => Oxaloacetate. ATP + Pyruvate + HCO3- <=> ADP + Orthophosphate + Oxaloacetate (R00344, EC 6.4.1.1). Catalysed by pyruvate carboxylase: pyc (AMJ98_CH04229).
* 3-Methyl-2-oxobutanoic acid => alpha-Isopropylmalate. alpha-Isopropylmalate + CoA <=> Acetyl-CoA + 3-Methyl-2-oxobutanoic acid + H2O (R01213, EC 2.3.3.13). Catalysed by 2-isopropylmalate synthase: AMJ98_CH01466, leuA (AMJ98_CH03221).
* alpha-Isopropylmalate => (2R,3S)-3-Isopropylmalate. (2R,3S)-3-Isopropylmalate <=> alpha-Isopropylmalate (R10170, EC 4.2.1.33). Catalysed by 3-isopropylmalate/(R)-2-methylmalate dehydratase large subunit: leuC; 3-isopropylmalate/(R)-2-methylmalate dehydratase small subunit: leuD.
* (2R,3S)-3-Isopropylmalate => 4-Methyl-2-oxopentanoate. (2R,3S)-3-Isopropylmalate + NAD+ <=> 4-Methyl-2-oxopentanoate + CO2 + NADH + H+ (R10052, EC 1.1.1.85). Catalysed by 3-isopropylmalate dehydrogenase: leuB.
* L-Aspartate <=> Oxaloacetate. L-Aspartate + 2-Oxoglutarate <=> Oxaloacetate + L-Glutamate (R00355, EC 2.6.1.1). Catalysed by aspartate aminotransferase: AMJ98_CH02031.
* L-Glutamate => L-Glutamine. ATP + L-Glutamate + Ammonia <=> ADP + Orthophosphate + L-Glutamine (R00253, EC 6.3.1.2). Catalysed by glutamine synthetase: AMJ98_CH00745, AMJ98_CH01353, glnA (AMJ98_CH02154), AMJ98_CH03055, glnII (AMJ98_CH03260), glnT (AMJ98_PD00425).
* L-Glutamine => L-Glutamate. 2 L-Glutamate + NADP+ <=> L-Glutamine + 2-Oxoglutarate + NADPH + H+ (R00114, EC 1.4.1.13). Catalysed by glutamate synthase (NADPH) large chain: gltB (AMJ98_CH03790); glutamate synthase (NADPH) small chain: gltD (AMJ98_CH03789).
* L-Threonine <=> Glycine. L-Threonine <=> Glycine + Acetaldehyde (R00751, EC 4.1.2.48). Catalysed by threonine aldolase: ltaE (AMJ98_CH03791).
* Glycine <=> L-Serine. 5,10-Methylenetetrahydrofolate + Glycine + H2O <=> Tetrahydrofolate + L-Serine (R00945, EC 2.1.2.1). Catalysed by glycine hydroxymethyltransferase: glyA (AMJ98_CH01550).
* L-Serine => Pyruvate. L-Serine <=> Pyruvate + Ammonia (R00220, EC 4.3.1.17, 4.3.1.19). Catalysed by L-serine dehydratase: sdaA (AMJ98_CH02266); threonine dehydratase: ilvA, AMJ98_CH03761, eutB, tdcB; L-serine/L-threonine ammonia-lyase: AMJ98_CH04325.
* (S)-1-Pyrroline-5-carboxylate => L-Proline. L-Proline + NAD+ <=> (S)-1-Pyrroline-5-carboxylate + NADH + H+ (R01248, EC 1.5.1.2). Catalysed by pyrroline-5-carboxylate reductase: proC, AMJ98_PE00509.
* O-Phospho-L-serine => L-Cysteine. O-Phospho-L-serine + Hydrogen sulfide <=> L-Cysteine + Orthophosphate (R07274, EC 2.5.1.47). Catalysed by cysteine synthase: cysK, cysB.
* L-Phenylalanine => L-Tyrosine. Tetrahydrobiopterin + L-Phenylalanine + Oxygen <=> Dihydrobiopterin + L-Tyrosine + H2O (R01795, EC 1.14.16.1). Catalysed by phenylalanine-4-hydroxylase: phhA (AMJ98_CH01785).
* L-Histidinol => L-Histidine. L-Histidinol + 2 NAD+ + H2O <=> L-Histidine + 2 NADH + 2 H+ (R01158, EC 1.1.1.23). Catalysed by histidinol dehydrogenase: hisD.
* L-Leucine <=> 4-Methyl-2-oxopentanoate. L-Leucine + 2-Oxoglutarate <=> 4-Methyl-2-oxopentanoate + L-Glutamate (R01090, EC 2.6.1.42). Catalysed by branched-chain amino acid aminotransferase: AMJ98_CH01230, ilvE.

This pathway is Biosynthesis of amino acids - Rhizobium sp. N1341.
KEGG pathway rhn01230
Class: Pathway map

Modules complete in this genome:
* Valine/isoleucine biosynthesis, pyruvate => valine / 2-oxobutanoate => isoleucine (M00019)
* Serine biosynthesis, glycerate-3P => serine (M00020)
* Cysteine biosynthesis, serine => cysteine (M00021)
* Shikimate pathway, phosphoenolpyruvate + erythrose-4P => chorismate (M00022)
* Tryptophan biosynthesis, chorismate => tryptophan (M00023)
* Phenylalanine biosynthesis, chorismate => phenylpyruvate => phenylalanine (M00024)
* Histidine biosynthesis, PRPP => histidine (M00026)
* Ornithine biosynthesis, glutamate => ornithine (M00028)
* Tyrosine biosynthesis, chorismate => arogenate => tyrosine (M00040)
* Citrate cycle, first carbon oxidation, oxaloacetate => 2-oxoglutarate (M00010)
* Glycolysis, core module involving three-carbon compounds (M00002)
* PRPP biosynthesis, ribose-5P => PRPP (M00005)
* Pentose phosphate pathway, non-oxidative phase, fructose-6P => ribose-5P (M00007)
* Proline biosynthesis, glutamate => proline (M00015)
* Lysine biosynthesis, succinyl-DAP pathway, aspartate => lysine (M00016)
* Threonine biosynthesis, aspartate => homoserine => threonine (M00018)
* Isoleucine biosynthesis, threonine => 2-oxobutanoate => isoleucine (M00570)
* Leucine biosynthesis, 2-oxoisovalerate => 2-oxoisocaproate (M00432)
* Arginine biosynthesis, ornithine => arginine (M00844)
